toluene degradation to benzoate in an organism or community that the file does not name
Subsystem of ecoli_k12_genome (kshitijtandon/fisabio-gapseq-workshop), a genome-scale metabolic model of an organism or community that the file does not name. It holds 8 reactions and 9 genes.

1. 4-hydroxybenzaldehyde:NAD+ oxidoreductase (rxn00957_c0), EC 1.2.1.64
   H2O + NAD + p-Hydroxybenzaldehyde <-> 2 H+ + NADH + 4-Hydroxybenzoate  (cytosol)
   Genes: NP_414846.1 or NP_415816.1 or NP_415903.4 or NP_415933.1 or NP_415961.1 or NP_416042.2 or NP_417147.1 or NP_418045.4
   KEGG R01293; MetaNetX MNXR105209

2. Benzaldehyde:NAD+ oxidoreductase (rxn01032_c0), EC 1.2.1.29
   H2O + NAD + Benzaldehyde <-> 2 H+ + NADH + Benzoate  (cytosol)
   Genes: NP_414846.1 or NP_415816.1 or NP_415903.4 or NP_415933.1 or NP_415961.1 or NP_416042.2 or NP_417147.1 or NP_418045.4
   KEGG R01419, R01486; MetaNetX MNXR96365

3. Phenylethylalcohol:NAD+ oxidoreductase (rxn01902_c0), EC 1.1.1.1
   NAD + 2-phenylethanol <-> H+ + NADH + alpha-Tolualdehyde  (cytosol)
   Genes: NP_415757.1
   KEGG R02611; MetaNetX MNXR95722

4. 4-Hydroxyphenylethanol:NAD+ oxidoreductase (rxn02996_c0), EC 1.1.1.1
   NAD + Tyrosol <-> H+ + NADH + 4-Hydroxyphenylacetaldehyde  (cytosol)
   Genes: NP_415757.1
   KEGG R04304; MetaNetX MNXR108795

5. p-Methylbenzaldehyde:NADP+ oxidoreductase (rxn03601_c0), EC 1.2.1.28
   H2O + NADP + p-Tolualdehyde <-> 2 H+ + NADPH + Toluate  (cytosol)
   Genes: NP_414846.1 or NP_415816.1 or NP_415933.1 or NP_415961.1 or NP_416042.2 or NP_417147.1 or NP_418045.4
   KEGG R05289; MetaNetX MNXR109459

6. rxn03934 (rxn03934_c0), EC 1.2.1.28
   H2O + NADP + o-Tolualdehyde <-> 2 H+ + NADPH + o-Toluate  (cytosol)
   Genes: NP_414846.1 or NP_415816.1 or NP_415933.1 or NP_415961.1 or NP_416042.2 or NP_417147.1 or NP_418045.4
   KEGG R05663; MetaNetX MNXR109745

7. rxn03935 (rxn03935_c0), EC 1.2.1.28
   H2O + NADP + m-Tolualdehyde <-> 2 H+ + NADPH + m-toluate  (cytosol)
   Genes: NP_414846.1 or NP_415816.1 or NP_415933.1 or NP_415961.1 or NP_416042.2 or NP_417147.1 or NP_418045.4
   KEGG R05664; MetaNetX MNXR109746

8. 3-hydroxybenzaldehyde:NAD+ oxidoreductase (rxn07482_c0), EC 1.2.1.64
   H2O + NAD + 3-Hydroxybenzaldehyde <-> 2 H+ + NADH + 3-Hydroxybenzoate  (cytosol)
   Genes: NP_414846.1 or NP_415816.1 or NP_415903.4 or NP_415933.1 or NP_415961.1 or NP_416042.2 or NP_417147.1 or NP_418045.4
   KEGG R07667; MetaNetX MNXR111262

Genes: NP_414846.1, NP_415816.1, NP_415903.4, NP_415933.1, NP_415961.1, NP_416042.2, NP_417147.1, NP_418045.4, NP_415757.1